Pathway: Biosynthesis of nucleotide sugars - Halapricum salinum
KEGG pathway hsn01250
Organism: Halapricum salinum (Prokaryotes > Archaea > Methanobacteriota > Halapricum)
Derived from the reference map by orthology, which does not show that the pathway is active here.
Class: Pathway map

[dTDP-L-Rha biosynthesis, Glc-1P => dTDP-L-Rha (module M00793, complete in this genome)]
(1) D-Glucose 1-phosphate => dTDP-glucose. dTTP + D-Glucose 1-phosphate <=> Diphosphate + dTDP-glucose (R02328, EC 2.7.7.24). Catalysed by glucose-1-phosphate thymidylyltransferase: DV733_10790, DV733_11035, DV733_13450, DV733_14320, DV733_15605; UDP-N-acetylglucosamine diphosphorylase / glucose-1-phosphate thymidylyltransferase / UDP-N-acetylgalactosamine diphosphorylase / glucosamine-1-phosphate N-acetyltransferase / galactosamine-1-phosphate N-acetyltransferase: DV733_11360.
(2) dTDP-glucose => dTDP-4-oxo-6-deoxy-D-glucose. dTDP-glucose <=> dTDP-4-oxo-6-deoxy-D-glucose + H2O (R06513, EC 4.2.1.46). Catalysed by dTDP-glucose 4,6-dehydratase: rfbB (DV733_11050), DV733_11175.
(3) dTDP-4-oxo-6-deoxy-D-glucose <=> dTDP-4-dehydro-beta-L-rhamnose (R06514, EC 5.1.3.13). Catalysed by dTDP-4-dehydrorhamnose 3,5-epimerase: DV733_11030.
(4) dTDP-4-dehydro-beta-L-rhamnose => dTDP-L-rhamnose. dTDP-L-rhamnose + NADP+ <=> dTDP-4-dehydro-beta-L-rhamnose + NADPH + H+ (R02777, EC 1.1.1.133). Catalysed by dTDP-4-dehydrorhamnose reductase: rfbD (DV733_11045).

[UDP-GlcNAc biosynthesis, prokaryotes, Fru-6P => UDP-GlcNAc (module M00909, complete in this genome)]
(1) D-Fructose 6-phosphate => D-Glucosamine 6-phosphate. L-Glutamine + D-Fructose 6-phosphate <=> L-Glutamate + D-Glucosamine 6-phosphate (R00768, EC 2.6.1.16). Catalysed by glutamine---fructose-6-phosphate transaminase (isomerizing): glmS (DV733_10795).
(2) D-Glucosamine 6-phosphate => alpha-D-Glucosamine 1-phosphate. alpha-D-Glucosamine 1-phosphate <=> D-Glucosamine 6-phosphate (R02060, EC 5.4.2.10). Catalysed by phosphoglucosamine mutase: glmM (DV733_09695).
(3) alpha-D-Glucosamine 1-phosphate => N-Acetyl-alpha-D-glucosamine 1-phosphate. Acetyl-CoA + alpha-D-Glucosamine 1-phosphate <=> CoA + N-Acetyl-alpha-D-glucosamine 1-phosphate (R05332, EC 2.3.1.157). Catalysed by UDP-N-acetylglucosamine diphosphorylase / glucose-1-phosphate thymidylyltransferase / UDP-N-acetylgalactosamine diphosphorylase / glucosamine-1-phosphate N-acetyltransferase / galactosamine-1-phosphate N-acetyltransferase: DV733_11360.
(4) N-Acetyl-alpha-D-glucosamine 1-phosphate => UDP-N-acetyl-alpha-D-glucosamine. UTP + N-Acetyl-alpha-D-glucosamine 1-phosphate <=> Diphosphate + UDP-N-acetyl-alpha-D-glucosamine (R00416, EC 2.7.7.23). Catalysed by UDP-N-acetylglucosamine diphosphorylase / glucose-1-phosphate thymidylyltransferase / UDP-N-acetylgalactosamine diphosphorylase / glucosamine-1-phosphate N-acetyltransferase / galactosamine-1-phosphate N-acetyltransferase: DV733_11360.

[UDP-Glc biosynthesis, Glc => UDP-Glc (module M00549, complete in this genome)]
(1) alpha-D-Glucose => alpha-D-Glucose 6-phosphate. ATP + alpha-D-Glucose <=> ADP + alpha-D-Glucose 6-phosphate (R01786, EC 2.7.1.2). Catalysed by glucokinase: DV733_16300.
(2) alpha-D-Glucose 6-phosphate => D-Glucose 1-phosphate. D-Glucose 1-phosphate <=> alpha-D-Glucose 6-phosphate (R00959, EC 5.4.2.2). Catalysed by phosphomannomutase / phosphoglucomutase: glmM (DV733_07335).
(3) D-Glucose 1-phosphate => UDP-glucose. UTP + D-Glucose 1-phosphate <=> Diphosphate + UDP-glucose (R00289, EC 2.7.7.9). Catalysed by UTP--glucose-1-phosphate uridylyltransferase: galU (DV733_11180).

[UDP-Gal biosynthesis, Gal => UDP-Gal (module M00554, complete in this genome)]
(1) alpha-D-Galactose => alpha-D-Galactose 1-phosphate. ATP + alpha-D-Galactose <=> ADP + alpha-D-Galactose 1-phosphate (R01092, EC 2.7.1.6). Catalysed by galactokinase: galK (DV733_15475).
(2) alpha-D-Galactose 1-phosphate => UDP-alpha-D-galactose. UDP-glucose + alpha-D-Galactose 1-phosphate <=> D-Glucose 1-phosphate + UDP-alpha-D-galactose (R00955, EC 2.7.7.12). Catalysed by UDPglucose--hexose-1-phosphate uridylyltransferase: galT (DV733_15470).

[UDP-GalNAc biosynthesis, Fru-6P => UDP-GalNAc (module M01002, partly present)]
(1) D-Fructose 6-phosphate => D-Glucosamine 6-phosphate. Reaction R00768 (glmS), as in step 1 of module M00909.
(2) D-Glucosamine 6-phosphate <=> D-Galactosamine 6-phosphate. Reaction R12220. No gene is listed for this step.
(3) D-Galactosamine 6-phosphate => alpha-D-Galactosamine 1-phosphate. Reaction R12221. No gene is listed for this step.
(4) alpha-D-Galactosamine 1-phosphate => N-Acetyl-alpha-D-galactosamine 1-phosphate. Acetyl-CoA + alpha-D-Galactosamine 1-phosphate <=> CoA + N-Acetyl-alpha-D-galactosamine 1-phosphate (R12242, EC 2.3.1.276). Catalysed by UDP-N-acetylglucosamine diphosphorylase / glucose-1-phosphate thymidylyltransferase / UDP-N-acetylgalactosamine diphosphorylase / glucosamine-1-phosphate N-acetyltransferase / galactosamine-1-phosphate N-acetyltransferase: DV733_11360.
(5) N-Acetyl-alpha-D-galactosamine 1-phosphate => UDP-N-acetyl-D-galactosamine. UTP + N-Acetyl-alpha-D-galactosamine 1-phosphate <=> Diphosphate + UDP-N-acetyl-D-galactosamine (R10183, EC 2.7.7.83). Catalysed by UDP-N-acetylglucosamine diphosphorylase / glucose-1-phosphate thymidylyltransferase / UDP-N-acetylgalactosamine diphosphorylase / glucosamine-1-phosphate N-acetyltransferase / galactosamine-1-phosphate N-acetyltransferase: DV733_11360.

[GDP-Man biosynthesis, Man => GDP-Man (module M01015, partly present)]
(1) D-Mannose => D-Mannose 6-phosphate. Reaction R01326. No gene is listed for this step.
(2) D-Mannose 6-phosphate <=> D-Mannose 1-phosphate (R01818, EC 5.4.2.8). Catalysed by phosphomannomutase / phosphoglucomutase: glmM.
(3) D-Mannose 1-phosphate => GDP-mannose. GTP + D-Mannose 1-phosphate <=> Diphosphate + GDP-mannose (R00885, EC 2.7.7.13). Catalysed by mannose-1-phosphate guanylyltransferase: DV733_15545.

[Further reactions]
* N-Acetylmuramic acid 6-phosphate => N-Acetylmuramate. N-Acetylmuramic acid 6-phosphate + H2O <=> N-Acetylmuramate + Orthophosphate (R11785, EC 3.1.3.105). Catalysed by N-acetyl-D-muramate 6-phosphate phosphatase: DV733_06605, DV733_12830.
* UDP-glucose => UDP-glucuronate. UDP-glucose + H2O + 2 NAD+ <=> UDP-glucuronate + 2 NADH + 2 H+ (R00286, EC 1.1.1.22). Catalysed by UDPglucose 6-dehydrogenase: DV733_05305.
* UDP-glucose <=> UDP-alpha-D-galactose (R00291, EC 5.1.3.2). Catalysed by UDP-glucose 4-epimerase: DV733_00755, DV733_03525, DV733_05430, DV733_11310, DV733_11330, DV733_15610, DV733_15615.
* alpha-D-Glucose 6-phosphate <=> D-Fructose 6-phosphate (R13199, EC 5.3.1.9). Catalysed by glucose-6-phosphate isomerase: DV733_07145.
* UDP-glucose => UDP-6-sulfoquinovose. UDP-glucose + Sulfite <=> UDP-6-sulfoquinovose + H2O (R05775, EC 3.13.1.1). Catalysed by UDP-sulfoquinovose synthase: DV733_11320.
* D-Fructose => D-Fructose 6-phosphate. ATP + D-Fructose <=> ADP + D-Fructose 6-phosphate (R00760, EC 2.7.1.4). Catalysed by fructokinase: DV733_06355.

[Modules complete in this genome]
* UDP-Glc biosynthesis, Glc => UDP-Glc (M00549)
* UDP-Gal biosynthesis, Gal => UDP-Gal (M00554)
* dTDP-L-Rha biosynthesis, Glc-1P => dTDP-L-Rha (M00793)
* UDP-GlcNAc biosynthesis, prokaryotes, Fru-6P => UDP-GlcNAc (M00909)
